De Novo Triacylglycerol Biosynthesis TG(18:3(6Z,9Z,12Z)/20:2(11Z,14Z)/20:3(8Z,11Z,14Z)) (SMP0090976, PW091996)

Organism: Rattus norvegicus
Category: Metabolite Pathway / Metabolic

Description:
A triglyceride (TG, triacylglycerol, TAG, or triacylglyceride) is an ester derived from glycerol and three fatty acids. Triglycerides are the main constituents of body fat in humans and other animals, as well as vegetable fat. They are also present in the blood to enable the bidirectional transference of adipose fat and blood glucose from the liver, and are a major component of human skin oils (Wikipedia). De novo biosynthesis of triglycerides is also known as the phosphatidic acid pathway, and it is mainly associated with the liver and adipose tissue. All membrane-localized enzymes are coloured dark green in the image. First, dihydroxyacetone phosphate (or glycerone phosphate) from glycolysis is used by the cytosolic enzyme glycerol-3-phosphate dehydrogenase [NAD(+)] to synthesize sn-glycerol 3-phosphate. Second, the mitochondrial outer membrane enzyme glycerol-3-phosphate acyltransferase esterifies an acyl-group to the sn-1 position of sn-glycerol 3-phosphate to form 1-acyl-sn-glycerol 3-phosphate (lysophosphatidic acid or LPA). The next three steps are localized to the endoplasmic reticulum membrane. The enzyme 1-acyl-sn-glycerol-3-phosphate acyltransferase converts LPA into phosphatidic acid (1,2-diacyl-sn-glycerol 3-phosphate) by esterifying an acyl-group to the sn-2 position of the glycerol backbone. Next, magnesium-dependent phosphatidate phosphatase catalyzes the conversion of phosphatidic acid into diacylglycerol. Last, the enzyme diacylglycerol O-acyltransferase synthesizes triacylglycerol from diacylglycerol and a fatty acyl-CoA.

Proteins:
Glycerol-3-phosphate dehydrogenase [NAD(+)] (Gpd1l, D3ZAP9); Glycerol-3-phosphate acyltransferase 2, mitochondrial (Gpat2, D3ZI76); 1-acylglycerol-3-phosphate O-acyltransferase 1; Lipin 2; Diacylglycerol O-acyltransferase 1 (Dgat1, Q9ERM3)

Metabolites:
Coenzyme A; DG(18:3(6Z,9Z,12Z)/20:2(11Z,14Z)/0:0); Dihomo-gamma-Linolenoyl-CoA; Dihydroxyacetone phosphate; Eicosadienoyl-CoA; Glycerol 3-phosphate; Hydrogen Ion; LPA(18:3(6Z,9Z,12Z)/0:0); NAD; NADH; PA(18:3(6Z,9Z,12Z)/20:2(11Z,14Z)); Phosphate; TG(18:3(6Z,9Z,12Z)/20:2(11Z,14Z)/20:3(8Z,11Z,14Z)); Water; gamma-Linolenoyl-CoA

Reactions:
1. NADH + Dihydroxyacetone phosphate + Hydrogen Ion => NAD + Glycerol 3-phosphate; catalysed by Glycerol-3-phosphate dehydrogenase [NAD(+)], cytoplasmic (Gpd1l)
2. gamma-Linolenoyl-CoA + Glycerol 3-phosphate => Coenzyme A + LPA(18:3(6Z,9Z,12Z)/0:0); catalysed by Glycerol-3-phosphate acyltransferase 2, mitochondrial (Gpat2)
3. Transport: LPA(18:3(6Z,9Z,12Z)/0:0) [Mitochondrial Outer Membrane] => LPA(18:3(6Z,9Z,12Z)/0:0) [Endoplasmic Reticulum Membrane]
4. LPA(18:3(6Z,9Z,12Z)/0:0) + Eicosadienoyl-CoA => Coenzyme A + PA(18:3(6Z,9Z,12Z)/20:2(11Z,14Z)); catalysed by 1-acylglycerol-3-phosphate O-acyltransferase 1
5. PA(18:3(6Z,9Z,12Z)/20:2(11Z,14Z)) + Water => DG(18:3(6Z,9Z,12Z)/20:2(11Z,14Z)/0:0) + Phosphate; catalysed by Lipin 2
6. DG(18:3(6Z,9Z,12Z)/20:2(11Z,14Z)/0:0) + Dihomo-gamma-Linolenoyl-CoA => TG(18:3(6Z,9Z,12Z)/20:2(11Z,14Z)/20:3(8Z,11Z,14Z)) + Coenzyme A; catalysed by Diacylglycerol O-acyltransferase (Dgat1)

Linked pathways:
Glycolysis via Dihydroxyacetone phosphate

References:
PMID 15057822, PMID 22673903